A KEGG organism pathway
Organism: Roseibium aggregatum (Prokaryotes > Bacteria > Alphaproteobacteria > Roseibium) (part 1 of 2)
The steps and any description are KEGG's general ones. This genome's genes are matched to them by orthology.

Reaction sequence 1 (genes listed for only part of it):
1. GTP => Formamidopyrimidine nucleoside triphosphate. GTP + H2O <=> Formamidopyrimidine nucleoside triphosphate (R00428, EC 3.5.4.16). Catalysed by GTP cyclohydrolase IA: folE (QUB73_12765).
2. Formamidopyrimidine nucleoside triphosphate => 2,5-Diaminopyrimidine nucleoside triphosphate. Formamidopyrimidine nucleoside triphosphate + H2O <=> 2,5-Diaminopyrimidine nucleoside triphosphate + Formate (R05046, EC 3.5.4.16). Catalysed by GTP cyclohydrolase IA: folE.
3. 2,5-Diaminopyrimidine nucleoside triphosphate <=> 2,5-Diamino-6-(5'-triphosphoryl-3',4'-trihydroxy-2'-oxopentyl)-amino-4-oxopyrimidine (R05048, EC 3.5.4.16). Catalysed by GTP cyclohydrolase IA: folE.
4. 2,5-Diamino-6-(5'-triphosphoryl-3',4'-trihydroxy-2'-oxopentyl)-amino-4-oxopyrimidine => 7,8-Dihydroneopterin 3'-triphosphate. 7,8-Dihydroneopterin 3'-triphosphate + H2O <=> 2,5-Diamino-6-(5'-triphosphoryl-3',4'-trihydroxy-2'-oxopentyl)-amino-4-oxopyrimidine (R04639, EC 3.5.4.16). Catalysed by GTP cyclohydrolase IA: folE.
5. 7,8-Dihydroneopterin 3'-triphosphate => Dihydroneopterin phosphate. Reaction R04638. No gene is listed for this step.
6. Dihydroneopterin phosphate => 7,8-Dihydroneopterin. Reaction R04621. No gene is listed for this step.
* Alternative to steps 5-6: 7,8-Dihydroneopterin 3'-triphosphate => 7,8-Dihydroneopterin. 7,8-Dihydroneopterin 3'-triphosphate + 3 H2O <=> 7,8-Dihydroneopterin + 3 Orthophosphate (R04620, EC 3.1.3.1). Catalysed by alkaline phosphatase: QUB73_06330; alkaline phosphatase D: QUB73_03655.
7. 7,8-Dihydroneopterin => 6-(Hydroxymethyl)-7,8-dihydropterin. 7,8-Dihydroneopterin <=> Glycolaldehyde + 6-(Hydroxymethyl)-7,8-dihydropterin (R03504, EC 4.1.2.25). Catalysed by 7,8-dihydroneopterin aldolase/epimerase/oxygenase: QUB73_04890.
8. 6-(Hydroxymethyl)-7,8-dihydropterin => 6-Hydroxymethyl-7,8-dihydropterin diphosphate. ATP + 6-(Hydroxymethyl)-7,8-dihydropterin <=> AMP + 6-Hydroxymethyl-7,8-dihydropterin diphosphate (R03503, EC 2.7.6.3). Catalysed by 2-amino-4-hydroxy-6-hydroxymethyldihydropteridine diphosphokinase: folK (QUB73_03665).
9. From the product of step 7: 6-(Hydroxymethyl)-7,8-dihydropterin => Dihydropteroate. 6-(Hydroxymethyl)-7,8-dihydropterin + 4-Aminobenzoate <=> Dihydropteroate + H2O (R03066, EC 2.5.1.15). Catalysed by dihydropteroate synthase: folP (QUB73_03660), QUB73_04895.
10. From the product of step 8: 6-Hydroxymethyl-7,8-dihydropterin diphosphate => Dihydropteroate. 6-Hydroxymethyl-7,8-dihydropterin diphosphate + 4-Aminobenzoate <=> Diphosphate + Dihydropteroate (R03067, EC 2.5.1.15). Catalysed by dihydropteroate synthase: folP, QUB73_04895.
11. Dihydropteroate => Dihydrofolate. ATP + Dihydropteroate + L-Glutamate <=> ADP + Orthophosphate + Dihydrofolate (R02237, EC 6.3.2.12, 6.3.2.17). Catalysed by dihydrofolate synthase / folylpolyglutamate synthase: QUB73_01635.
12. Dihydrofolate <=> Tetrahydrofolate. Tetrahydrofolate + NAD+ <=> Dihydrofolate + NADH + H+ (R00936, EC 1.5.1.3). Catalysed by dihydrofolate reductase: QUB73_09950. Alternatively: Tetrahydrofolate + NADP+ <=> Dihydrofolate + NADPH + H+ (R00939, EC 1.5.1.3). Catalysed by dihydrofolate reductase: QUB73_09950.

Reaction sequence 2:
1. UMP <=> UDP. ATP + UMP <=> ADP + UDP (R00158, EC 2.7.4.22). Catalysed by uridylate kinase: pyrH (QUB73_14585).
2. UDP <=> UTP. ATP + UDP <=> ADP + UTP (R00156, EC 2.7.4.6). Catalysed by nucleoside-diphosphate kinase: ndk (QUB73_17915).
3. UTP => CTP. ATP + UTP + Ammonia <=> ADP + Orthophosphate + CTP (R00571, EC 6.3.4.2). Catalysed by CTP synthase: QUB73_15015. Alternatively: ATP + UTP + L-Glutamine + H2O <=> ADP + Orthophosphate + CTP + L-Glutamate (R00573, EC 6.3.4.2). Catalysed by CTP synthase: QUB73_15015.
4. CTP <=> CDP. ATP + CDP <=> ADP + CTP (R00570, EC 2.7.4.6). Catalysed by nucleoside-diphosphate kinase: ndk.

Reaction sequence 3:
1. L-Aspartate => Iminoaspartate. L-Aspartate + Oxygen <=> Iminoaspartate + Hydrogen peroxide (R00481, EC 1.4.3.16). Catalysed by L-aspartate oxidase: QUB73_22935.
2. Iminoaspartate => Quinolinate. Quinolinate + 2 H2O + Orthophosphate <=> Iminoaspartate + Glycerone phosphate (R04292, EC 2.5.1.72). Catalysed by quinolinate synthase: nadA (QUB73_22940).
3. Quinolinate => Nicotinate D-ribonucleotide. Nicotinate D-ribonucleotide + Diphosphate + CO2 <=> Quinolinate + 5-Phospho-alpha-D-ribose 1-diphosphate (R03348, EC 2.4.2.19). Catalysed by nicotinate-nucleotide pyrophosphorylase (carboxylating): nadC (QUB73_22930).
4. Nicotinate D-ribonucleotide => Deamino-NAD+. ATP + Nicotinate D-ribonucleotide <=> Diphosphate + Deamino-NAD+ (R03005, EC 2.7.7.18). Catalysed by nicotinate-nucleotide adenylyltransferase: QUB73_21630.
5. Deamino-NAD+ => NAD+. ATP + Deamino-NAD+ + Ammonia <=> AMP + Diphosphate + NAD+ (R00189, EC 6.3.1.5). Catalysed by NAD+ synthase: QUB73_18305.

Reaction sequence 4:
1. Pantothenate => D-4'-Phosphopantothenate. ATP + Pantothenate <=> ADP + D-4'-Phosphopantothenate (R03018, EC 2.7.1.33). Catalysed by type I pantothenate kinase: coaA (QUB73_01555).
2. D-4'-Phosphopantothenate => (R)-4'-Phosphopantothenoyl-L-cysteine. CTP + D-4'-Phosphopantothenate + L-Cysteine <=> CMP + Diphosphate + (R)-4'-Phosphopantothenoyl-L-cysteine (R04231, EC 6.3.2.5). Catalysed by phosphopantothenoylcysteine decarboxylase / phosphopantothenate---cysteine ligase: coaBC (QUB73_01250).
3. (R)-4'-Phosphopantothenoyl-L-cysteine => Pantetheine 4'-phosphate. (R)-4'-Phosphopantothenoyl-L-cysteine <=> Pantetheine 4'-phosphate + CO2 (R03269, EC 4.1.1.36). Catalysed by phosphopantothenoylcysteine decarboxylase / phosphopantothenate---cysteine ligase: coaBC.
4. Pantetheine 4'-phosphate => Dephospho-CoA. ATP + Pantetheine 4'-phosphate <=> Diphosphate + Dephospho-CoA (R03035, EC 2.7.7.3). Catalysed by pantetheine-phosphate adenylyltransferase: coaD (QUB73_15590).
5. Dephospho-CoA => CoA. ATP + Dephospho-CoA <=> ADP + CoA (R00130, EC 2.7.1.24). Catalysed by dephospho-CoA kinase: coaE (QUB73_01755).

Reaction sequence 5:
1. GTP => (8S)-3',8-Cyclo-7,8-dihydroguanosine 5'-triphosphate. GTP + S-Adenosyl-L-methionine + Reduced acceptor <=> (8S)-3',8-Cyclo-7,8-dihydroguanosine 5'-triphosphate + 5'-Deoxyadenosine + L-Methionine + Acceptor (R09394, EC 4.1.99.22). Catalysed by GTP 3',8-cyclase: moaA (QUB73_17050).
2. (8S)-3',8-Cyclo-7,8-dihydroguanosine 5'-triphosphate => Precursor Z. (8S)-3',8-Cyclo-7,8-dihydroguanosine 5'-triphosphate + H2O <=> Precursor Z + Diphosphate (R11372, EC 4.6.1.17). Catalysed by cyclic pyranopterin monophosphate synthase: moaC (QUB73_14985).
3. Precursor Z => Molybdopterin. Precursor Z + 2 Thiocarboxy-[sulfur-carrier protein] <=> Molybdopterin + 2 Sulfur-carrier protein (R09395, EC 2.8.1.12). Catalysed by molybdopterin synthase catalytic subunit: QUB73_08455.
4. Molybdopterin => Adenylated molybdopterin. ATP + Molybdopterin <=> Diphosphate + Adenylated molybdopterin (R09726, EC 2.7.7.75). Catalysed by molybdopterin adenylyltransferase: moaB (QUB73_23045).
5. Adenylated molybdopterin => Molybdoenzyme molybdenum cofactor. Adenylated molybdopterin + Molybdate <=> Molybdoenzyme molybdenum cofactor + AMP + H2O (R09735, EC 2.10.1.1). Catalysed by molybdopterin molybdotransferase: QUB73_14980, QUB73_17100.

Reaction sequence 6:
1. IMP => N6-(1,2-Dicarboxyethyl)-AMP. GTP + IMP + L-Aspartate <=> GDP + Orthophosphate + N6-(1,2-Dicarboxyethyl)-AMP (R01135, EC 6.3.4.4). Catalysed by adenylosuccinate synthase: QUB73_05920.
2. N6-(1,2-Dicarboxyethyl)-AMP => AMP. N6-(1,2-Dicarboxyethyl)-AMP <=> Fumarate + AMP (R01083, EC 4.3.2.2). Catalysed by adenylosuccinate lyase: purB (QUB73_11750).
3. AMP => ADP. ATP + AMP <=> 2 ADP (R00127, EC 2.7.4.3). Catalysed by adenylate kinase: QUB73_13530.
4. ADP => ATP. ATP + NDP <=> ADP + Nucleoside triphosphate (R00331, EC 2.7.4.6). Catalysed by nucleoside-diphosphate kinase: ndk.

Reaction sequence 7:
1. Tetrahydrofolate => 5,10-Methylenetetrahydrofolate. 5,10-Methylenetetrahydrofolate + Glycine + H2O <=> Tetrahydrofolate + L-Serine (R00945, EC 2.1.2.1). Catalysed by glycine hydroxymethyltransferase: glyA (QUB73_18810), QUB73_21970.
2. 5,10-Methylenetetrahydrofolate <=> 5,10-Methenyltetrahydrofolate. 5,10-Methylenetetrahydrofolate + NADP+ <=> 5,10-Methenyltetrahydrofolate + NADPH (R01220, EC 1.5.1.5). Catalysed by methylenetetrahydrofolate dehydrogenase (NADP+) / methenyltetrahydrofolate cyclohydrolase: folD (QUB73_16955).
3. 5,10-Methenyltetrahydrofolate <=> 10-Formyltetrahydrofolate. 5,10-Methenyltetrahydrofolate + H2O <=> 10-Formyltetrahydrofolate + H+ (R01655, EC 3.5.4.9). Catalysed by methylenetetrahydrofolate dehydrogenase (NADP+) / methenyltetrahydrofolate cyclohydrolase: folD.
4. 10-Formyltetrahydrofolate => Tetrahydrofolate. Tetrahydrofolate + Formate + ATP <=> ADP + Orthophosphate + 10-Formyltetrahydrofolate (R00943, EC 6.3.4.3). Catalysed by formate--tetrahydrofolate ligase: QUB73_18495.

Reaction sequence 8:
1. Octanoyl-[acp] => [Lipoyl-carrier protein E2]-N6-octanoyl-L-lysine. Octanoyl-[acp] + Lipoyl-carrier protein E2 <=> [Lipoyl-carrier protein E2]-N6-octanoyl-L-lysine + Acyl-carrier protein (R12427, EC 2.3.1.181). Catalysed by lipoyl(octanoyl) transferase: lipB (QUB73_13725).
2. [Lipoyl-carrier protein E2]-N6-octanoyl-L-lysine => Enzyme N6-(dihydrolipoyl)lysine. [Lipoyl-carrier protein E2]-N6-octanoyl-L-lysine + [Fe-S] cluster scaffold protein carrying a [4Fe-4S]2+ cluster + 2 S-Adenosyl-L-methionine + 2 Reduced [2Fe-2S] ferredoxin + 8 H+ <=> Enzyme N6-(dihydrolipoyl)lysine + [Fe-S] cluster scaffold protein + 2 Hydrogen sulfide + 4 Fe2+ + 2 L-Methionine + 2 5'-Deoxyadenosine + 2 Oxidized [2Fe-2S] ferredoxin (R12423, EC 2.8.1.8). Catalysed by lipoyl synthase: lipA (QUB73_15145).
3. From the substrate of step 1: Octanoyl-[acp] => [Glycine cleavage system H]-N6-octanoyl-L-lysine. Octanoyl-[acp] + Glycine cleavage system H <=> [Glycine cleavage system H]-N6-octanoyl-L-lysine + Acyl-carrier protein (R12428, EC 2.3.1.181). Catalysed by lipoyl(octanoyl) transferase: lipB.
4. [Glycine cleavage system H]-N6-octanoyl-L-lysine => Dihydrolipoylprotein. [Glycine cleavage system H]-N6-octanoyl-L-lysine + [Fe-S] cluster scaffold protein carrying a [4Fe-4S]2+ cluster + 2 S-Adenosyl-L-methionine + 2 Reduced [2Fe-2S] ferredoxin + 8 H+ <=> Dihydrolipoylprotein + [Fe-S] cluster scaffold protein + 2 Hydrogen sulfide + 4 Fe2+ + 2 L-Methionine + 2 5'-Deoxyadenosine + 2 Oxidized [2Fe-2S] ferredoxin (R12424, EC 2.8.1.8). Catalysed by lipoyl synthase: lipA.

Reaction sequence 9:
1. L-Glutamate => gamma-L-Glutamyl-L-cysteine. ATP + L-Glutamate + L-Cysteine <=> ADP + Orthophosphate + gamma-L-Glutamyl-L-cysteine (R00894, EC 6.3.2.2). Catalysed by glutamate---cysteine ligase: QUB73_23835.
2. gamma-L-Glutamyl-L-cysteine => Glutathione. ATP + gamma-L-Glutamyl-L-cysteine + Glycine <=> ADP + Orthophosphate + Glutathione (R00497, EC 6.3.2.3). Catalysed by glutathione synthase: gshB (QUB73_01230).

Reaction sequence 10:
1. Uroporphyrinogen III => Precorrin 2. 2 S-Adenosyl-L-methionine + Uroporphyrinogen III <=> 2 S-Adenosyl-L-homocysteine + Precorrin 2 (R03194, EC 2.1.1.107). Catalysed by uroporphyrin-III C-methyltransferase / precorrin-2 dehydrogenase / sirohydrochlorin ferrochelatase: cysG (QUB73_12960), cysG (QUB73_24245); uroporphyrin-III C-methyltransferase: cobA (QUB73_21325), cobA (QUB73_29190).
2. Precorrin 2 => Sirohydrochlorin. Precorrin 2 + NAD+ <=> Sirohydrochlorin + NADH + H+ (R03947, EC 1.3.1.76). Catalysed by uroporphyrin-III C-methyltransferase / precorrin-2 dehydrogenase / sirohydrochlorin ferrochelatase: cysG.
3. Sirohydrochlorin => Cobalt-sirohydrochlorin. Sirohydrochlorin + Cobalt ion <=> Cobalt-sirohydrochlorin + 2 H+ (R05807, EC 4.99.1.3). Catalysed by sirohydrochlorin cobaltochelatase: QUB73_21285.
4. Cobalt-sirohydrochlorin => Cobalt-factor III. Cobalt-sirohydrochlorin + S-Adenosyl-L-methionine <=> Cobalt-factor III + S-Adenosyl-L-homocysteine (R05808, EC 2.1.1.151). Catalysed by precorrin-2/cobalt-factor-2 C20-methyltransferase: cobI (QUB73_21300).
5. Cobalt-factor III => Cobalt-precorrin 4. S-Adenosyl-L-methionine + Cobalt-factor III + Reduced acceptor <=> S-Adenosyl-L-homocysteine + Cobalt-precorrin 4 + Acceptor (R11580, EC 2.1.1.272). Catalysed by cobalt-precorrin 5A hydrolase / cobalt-factor III methyltransferase / precorrin-3B C17-methyltransferase: cobJ (QUB73_21305).
6. Cobalt-precorrin 4 => Cobalt-precorrin 5A. Cobalt-precorrin 4 + S-Adenosyl-L-methionine <=> Cobalt-precorrin 5A + S-Adenosyl-L-homocysteine (R05810, EC 2.1.1.271). Catalysed by precorrin-4/cobalt-precorrin-4 C11-methyltransferase: cobM (QUB73_21310).
7. Cobalt-precorrin 5A => Cobalt-precorrin 5B. Cobalt-precorrin 5A + H2O <=> Cobalt-precorrin 5B + Acetaldehyde (R07772, EC 3.7.1.12). Catalysed by cobalt-precorrin 5A hydrolase / cobalt-factor III methyltransferase / precorrin-3B C17-methyltransferase: cobJ.
8. Cobalt-precorrin 5B => Cobalt-precorrin 6. Cobalt-precorrin 5B + S-Adenosyl-L-methionine <=> Cobalt-precorrin 6 + S-Adenosyl-L-homocysteine (R07773, EC 2.1.1.195). Catalysed by cobalt-precorrin-5B (C1)-methyltransferase: QUB73_21330.
9. Cobalt-precorrin 6 => Cobalt-dihydro-precorrin 6. Cobalt-precorrin 6 + NADH + H+ <=> Cobalt-dihydro-precorrin 6 + NAD+ (R05812, EC 1.3.1.106). Catalysed by precorrin-6A/cobalt-precorrin-6A reductase: QUB73_21335.
10. Cobalt-dihydro-precorrin 6 => Cobalt-precorrin 7. Cobalt-dihydro-precorrin 6 + S-Adenosyl-L-methionine <=> Cobalt-precorrin 7 + S-Adenosyl-L-homocysteine + CO2 (R07774, EC 2.1.1.196). Catalysed by precorrin-6B C5,15-methyltransferase / cobalt-precorrin-6B C5,C15-methyltransferase: cbiE (QUB73_21295).
11. Cobalt-precorrin 7 => Cobalt-precorrin 8. Cobalt-precorrin 7 + S-Adenosyl-L-methionine <=> Cobalt-precorrin 8 + S-Adenosyl-L-homocysteine (R07775, EC 2.1.1.289). Catalysed by precorrin-6B C5,15-methyltransferase / cobalt-precorrin-6B C5,C15-methyltransferase: cbiE.
12. Cobalt-precorrin 8 <=> Cobyrinate (R05814, EC 5.4.99.60). Catalysed by precorrin-8X/cobalt-precorrin-8 methylmutase: QUB73_21290.
13. Cobyrinate => Cob(II)yrinate a,c diamide. Cobyrinate + 2 L-Glutamine + 2 ATP + 2 H2O <=> Cob(II)yrinate a,c diamide + 2 L-Glutamate + 2 ADP + 2 Orthophosphate (R05815, EC 6.3.5.11). Catalysed by cobyrinic acid a,c-diamide synthase: QUB73_21320.

Reaction sequence 11 (genes listed for only part of it):
1. L-Glutamate => L-Glutamyl-tRNA(Glu). tRNA(Glu) + L-Glutamate + ATP <=> L-Glutamyl-tRNA(Glu) + Diphosphate + AMP (R05578, EC 6.1.1.17). Catalysed by glutamyl-tRNA synthetase: gltX (QUB73_14675), gltX (QUB73_18295).
2. L-Glutamyl-tRNA(Glu) => (S)-4-Amino-5-oxopentanoate. Reaction R04109. No gene is listed for this step.
3. (S)-4-Amino-5-oxopentanoate => 5-Aminolevulinate. Reaction R02272. No gene is listed for this step.
4. 5-Aminolevulinate => Porphobilinogen. 2 5-Aminolevulinate <=> Porphobilinogen + 2 H2O (R00036, EC 4.2.1.24). Catalysed by porphobilinogen synthase: hemB (QUB73_18850).
5. Porphobilinogen => Hydroxymethylbilane. 4 Porphobilinogen + H2O <=> Hydroxymethylbilane + 4 Ammonia (R00084, EC 2.5.1.61). Catalysed by hydroxymethylbilane synthase: hemC (QUB73_04035).
6. Hydroxymethylbilane => Uroporphyrinogen III. Hydroxymethylbilane <=> Uroporphyrinogen III + H2O (R03165, EC 4.2.1.75). Catalysed by uroporphyrinogen-III synthase: QUB73_04040.
7. Uroporphyrinogen III => Coproporphyrinogen III. Uroporphyrinogen III <=> Coproporphyrinogen III + 4 CO2 (R03197, EC 4.1.1.37). Catalysed by uroporphyrinogen decarboxylase: hemE (QUB73_01775).
8. Coproporphyrinogen III => Protoporphyrinogen IX. Coproporphyrinogen III + Oxygen <=> Protoporphyrinogen IX + 2 CO2 + 2 H2O (R03220, EC 1.3.3.3). Catalysed by coproporphyrinogen III oxidase: hemF (QUB73_08150). Alternatively: Coproporphyrinogen III + 2 S-Adenosyl-L-methionine <=> Protoporphyrinogen IX + 2 CO2 + 2 L-Methionine + 2 5'-Deoxyadenosine (R06895, EC 1.3.98.3). Catalysed by oxygen-independent coproporphyrinogen III oxidase: hemN (QUB73_21990).
9. Protoporphyrinogen IX => Protoporphyrin. Protoporphyrinogen IX + 3 Acceptor <=> Protoporphyrin + 3 Reduced acceptor (R12605, EC 1.3.99.-). Catalysed by protoporphyrinogen IX oxidase: hemJ (QUB73_01780).
10. Protoporphyrin => Heme. Protoporphyrin + Fe2+ <=> Heme + 2 H+ (R00310, EC 4.98.1.1). Catalysed by protoporphyrin/coproporphyrin ferrochelatase: hemH (QUB73_05400).

Reaction sequence 12 (genes listed for only part of it):
1. Cob(II)yrinate a,c diamide => Adenosyl cobyrinate a,c diamide. 2 ATP + 2 Cob(II)yrinate a,c diamide + [Reduced NADPH---hemoprotein reductase] <=> 2 Triphosphate + 2 Adenosyl cobyrinate a,c diamide + [Oxidized NADPH---hemoprotein reductase] (R12184, EC 2.5.1.17). Catalysed by cob(I)alamin adenosyltransferase: QUB73_02040; cob(I)alamin adenosyltransferase: cobO (QUB73_16135).
2. Adenosyl cobyrinate a,c diamide => Adenosyl cobyrinate hexaamide. Adenosyl cobyrinate a,c diamide + 4 L-Glutamine + 4 ATP + 4 H2O <=> Adenosyl cobyrinate hexaamide + 4 L-Glutamate + 4 Orthophosphate + 4 ADP (R05225, EC 6.3.5.10). Catalysed by adenosylcobyric acid synthase: QUB73_16125.
3. Adenosyl cobyrinate hexaamide => Adenosyl cobinamide. ATP + Adenosyl cobyrinate hexaamide + (R)-1-Aminopropan-2-ol <=> ADP + Orthophosphate + Adenosyl cobinamide (R07302, EC 6.3.1.10). Catalysed by cobalamin biosynthesis protein CobC: cobD (QUB73_16115); adenosylcobinamide-phosphate synthase: cbiB (QUB73_16120).
4. Adenosyl cobinamide => Adenosyl cobinamide phosphate. Adenosyl cobinamide + ATP <=> Adenosyl cobinamide phosphate + ADP (R05221, EC 2.7.1.156). Catalysed by adenosylcobinamide kinase / adenosylcobinamide-phosphate guanylyltransferase: cobU (QUB73_16150). Alternatively: Adenosyl cobinamide + GTP <=> Adenosyl cobinamide phosphate + GDP (R06558, EC 2.7.1.156). Catalysed by adenosylcobinamide kinase / adenosylcobinamide-phosphate guanylyltransferase: cobU.
* Alternative to steps 3-4: Adenosyl cobyrinate hexaamide => Adenosyl cobinamide phosphate. Adenosyl cobyrinate hexaamide + D-1-Aminopropan-2-ol O-phosphate + ATP <=> Adenosyl cobinamide phosphate + ADP + Orthophosphate (R06529, EC 6.3.1.10). Catalysed by cobalamin biosynthesis protein CobC: cobD; adenosylcobinamide-phosphate synthase: cbiB.
5. Adenosyl cobinamide phosphate => Adenosine-GDP-cobinamide. Adenosyl cobinamide phosphate + GTP <=> Adenosine-GDP-cobinamide + Diphosphate (R05222, EC 2.7.7.62). Catalysed by adenosylcobinamide kinase / adenosylcobinamide-phosphate guanylyltransferase: cobU.
6. New starting compound: Dimethylbenzimidazole => N1-(5-Phospho-alpha-D-ribosyl)-5,6-dimethylbenzimidazole. Nicotinate D-ribonucleotide + Dimethylbenzimidazole <=> Nicotinate + N1-(5-Phospho-alpha-D-ribosyl)-5,6-dimethylbenzimidazole + H+ (R04148, EC 2.4.2.21). Catalysed by nicotinate-nucleotide--dimethylbenzimidazole phosphoribosyltransferase: cobT (QUB73_17215).
7. N1-(5-Phospho-alpha-D-ribosyl)-5,6-dimethylbenzimidazole => alpha-Ribazole. Reaction R04594. No gene is listed for this step.
8. Adenosine-GDP-cobinamide + alpha-Ribazole => Cobamide coenzyme. Cobamide coenzyme + GMP <=> Adenosine-GDP-cobinamide + alpha-Ribazole (R05223, EC 2.7.8.26). Catalysed by adenosylcobinamide-GDP ribazoletransferase: cobS (QUB73_17220).

Reaction sequence 13 (genes listed for only part of it):
1. Uroporphyrinogen III => Precorrin 2. Reaction R03194 (cysG, cobA), as in step 1 of reaction sequence 10.
2. Precorrin 2 => Precorrin 3A. S-Adenosyl-L-methionine + Precorrin 2 <=> S-Adenosyl-L-homocysteine + Precorrin 3A + H+ (R03948, EC 2.1.1.130). Catalysed by precorrin-2/cobalt-factor-2 C20-methyltransferase: cobI.
3. Precorrin 3A => Precorrin 3B. Reaction R05217. No gene is listed for this step.
4. Precorrin 3B => Precorrin 4. S-Adenosyl-L-methionine + Precorrin 3B <=> S-Adenosyl-L-homocysteine + Precorrin 4 (R05180, EC 2.1.1.131). Catalysed by cobalt-precorrin 5A hydrolase / cobalt-factor III methyltransferase / precorrin-3B C17-methyltransferase: cobJ.
5. Precorrin 4 => Precorrin 5. S-Adenosyl-L-methionine + Precorrin 4 <=> S-Adenosyl-L-homocysteine + Precorrin 5 (R05181, EC 2.1.1.133). Catalysed by precorrin-4/cobalt-precorrin-4 C11-methyltransferase: cobM.
6. Precorrin 5 => Precorrin 6X. Reaction R05219. No gene is listed for this step.
7. Precorrin 6X => Precorrin 6Y. Precorrin 6Y + NADP+ <=> Precorrin 6X + NADPH + H+ (R05150, EC 1.3.1.54). Catalysed by precorrin-6A/cobalt-precorrin-6A reductase: QUB73_21335.
8. Precorrin 6Y => Precorrin 8X. 2 S-Adenosyl-L-methionine + Precorrin 6Y <=> 2 S-Adenosyl-L-homocysteine + Precorrin 8X + CO2 (R05149, EC 2.1.1.132). Catalysed by precorrin-6B C5,15-methyltransferase / cobalt-precorrin-6B C5,C15-methyltransferase: cbiE.
9. Precorrin 8X <=> Hydrogenobyrinate (R05177, EC 5.4.99.61). Catalysed by precorrin-8X/cobalt-precorrin-8 methylmutase: QUB73_21290.
10. Hydrogenobyrinate => Hydrogenobyrinate a,c diamide. Hydrogenobyrinate + 2 L-Glutamine + 2 ATP + 2 H2O <=> Hydrogenobyrinate a,c diamide + 2 Orthophosphate + 2 L-Glutamate + 2 ADP (R05224, EC 6.3.5.9). Catalysed by cobyrinic acid a,c-diamide synthase: QUB73_21320.
11. Hydrogenobyrinate a,c diamide => Cob(II)yrinate a,c diamide. Hydrogenobyrinate a,c diamide + Cobalt ion + ATP + H2O <=> Cob(II)yrinate a,c diamide + Orthophosphate + ADP + H+ (R05227, EC 6.6.1.2). Catalysed by cobaltochelatase CobN: cobN (QUB73_16140); cobaltochelatase CobS: cobS (QUB73_03555); cobaltochelatase CobT: cobT (QUB73_03560).

Reaction sequence 14 (genes listed for only part of it):
1. GTP => 2,5-Diamino-6-(5-phospho-D-ribosylamino)pyrimidin-4(3H)-one. GTP + 4 H2O <=> Formate + 2,5-Diamino-6-(5-phospho-D-ribosylamino)pyrimidin-4(3H)-one + 2 Orthophosphate (R00425, EC 3.5.4.25). Catalysed by 3,4-dihydroxy 2-butanone 4-phosphate synthase / GTP cyclohydrolase II: ribB (QUB73_22585).
2. 2,5-Diamino-6-(5-phospho-D-ribosylamino)pyrimidin-4(3H)-one => 5-Amino-6-(5'-phosphoribosylamino)uracil. 2,5-Diamino-6-(5-phospho-D-ribosylamino)pyrimidin-4(3H)-one + H2O <=> 5-Amino-6-(5'-phosphoribosylamino)uracil + Ammonia (R03459, EC 3.5.4.26). Catalysed by diaminohydroxyphosphoribosylaminopyrimidine deaminase / 5-amino-6-(5-phosphoribosylamino)uracil reductase: ribD (QUB73_18800).
3. 5-Amino-6-(5'-phosphoribosylamino)uracil => 5-Amino-6-(5'-phospho-D-ribitylamino)uracil. 5-Amino-6-(5'-phospho-D-ribitylamino)uracil + NADP+ <=> 5-Amino-6-(5'-phosphoribosylamino)uracil + NADPH + H+ (R03458, EC 1.1.1.193). Catalysed by diaminohydroxyphosphoribosylaminopyrimidine deaminase / 5-amino-6-(5-phosphoribosylamino)uracil reductase: ribD.
4. 5-Amino-6-(5'-phospho-D-ribitylamino)uracil => 5-Amino-6-(1-D-ribitylamino)uracil. Reaction R07280. No gene is listed for this step.
5. New starting compound: D-Ribulose 5-phosphate => L-3,4-Dihydroxybutan-2-one 4-phosphate. D-Ribulose 5-phosphate <=> L-3,4-Dihydroxybutan-2-one 4-phosphate + Formate (R07281, EC 4.1.99.12). Catalysed by 3,4-dihydroxy 2-butanone 4-phosphate synthase / GTP cyclohydrolase II: ribB.
6. 5-Amino-6-(1-D-ribitylamino)uracil + L-3,4-Dihydroxybutan-2-one 4-phosphate => 6,7-Dimethyl-8-(D-ribityl)lumazine. 5-Amino-6-(1-D-ribitylamino)uracil + L-3,4-Dihydroxybutan-2-one 4-phosphate <=> 6,7-Dimethyl-8-(D-ribityl)lumazine + 2 H2O + Orthophosphate (R04457, EC 2.5.1.78). Catalysed by 6,7-dimethyl-8-ribityllumazine synthase: ribH (QUB73_18790).

Name of this pathway: Biosynthesis of cofactors - Roseibium aggregatum
KEGG pathway ragg01240
Class: Pathway map
